Folate biosynthesis in Saccharomyces cerevisiae S288C
Subsystem of The Consensus Genome-Scale Metabolic Model of Yeast (hongzhonglu/digital_cell_course), a genome-scale metabolic model of Saccharomyces cerevisiae S288C. It holds 11 reactions and 9 genes.

reaction | equation | compartment | EC | gene rule | PMID
r_0066: 4-amino-4-deoxychorismate synthase | chorismate + L-glutamine => 4-amino-4-deoxychorismate + L-glutamate | cytoplasm | 2.6.1.85 | ABZ1 [YNR033W] | -
r_0067: 4-aminobenzoate synthase | 4-amino-4-deoxychorismate => 4-aminobenzoate + H+ + pyruvate | cytoplasm | 4.1.3.38 | ABZ2 [YMR289W] | -
r_0346: dihydrofolate synthase | 7,8-dihydropteroate + ATP + L-glutamate => ADP + dihydrofolic acid + H+ + phosphate | cytoplasm | 6.3.2.12 | FOL3 [YMR113W] | 11731153
r_0344: dihydrofolate reductase | dihydrofolic acid + H+ + NADPH => NADP(+) + THF | cytoplasm | 1.5.1.3 | DFR1 [YOR236W] | -
r_1031: tetrahydrofolate:L-glutamate gamma-ligase (ADP-forming) | ATP + L-glutamate + THF <=> 5,6,7,8-tetrahydrofolyl-L-glutamic acid + ADP + H+ + phosphate | cytoplasm | 6.3.2.17 | RMA1 [YKL132C] or MET7 [YOR241W] | 10799479, 21190580
r_0345: dihydrofolate reductase | dihydrofolic acid + H+ + NADPH => NADP(+) + THF | mitochondrion | 1.5.1.3 | DFR1 [YOR236W] | -
r_0347: dihydroneopterin aldolase | 7,8-dihydroneopterin => 2-amino-6-(hydroxymethyl)-7,8-dihydropteridin-4-ol + glycolaldehyde | mitochondrion | 2.5.1.15, 2.7.6.3, 4.1.2.25 | FOL1 [YNL256W] | -
r_0350: dihydropteroate synthase | 2-amino-6-(hydroxymethyl)-7,8-dihydropteridin-4-ol + 4-aminobenzoate => 7,8-dihydropteroate + H2O | mitochondrion | 2.5.1.15, 2.7.6.3, 4.1.2.25 | FOL1 [YNL256W] | -
r_0524: GTP cyclohydrolase I | GTP + H2O => 7,8-dihydroneopterin 3'-triphosphate + formate + H+ | cytoplasm | 3.5.4.16 | FOL2 [YGR267C] | -
r_1744: dihydroneopterin triphosphate pyrophosphatase | 7,8-dihydroneopterin 3'-triphosphate + H2O => 7,8-dihydroneopterin 3'-phosphate + diphosphate + H+ | cytoplasm | - | - | -
r_0348: dihydroneopterin monophosphate dephosphorylase | 7,8-dihydroneopterin 3'-phosphate + H2O => 7,8-dihydroneopterin + phosphate | cytoplasm | 3.6.-.- | GET3 [YDL100C] | -